# Cardiolipin Biosynthesis CL(i-12:0/a-25:0/i-17:0/i-12:0)[rac] (SMP0371980)

Organism: Homo sapiens
Category: Metabolite Pathway / Metabolic

## Reactions among these elements
1. Dihydroxyacetone phosphate + NADH => Glycerol 3-phosphate + NAD; enzyme: Glycerol-3-phosphate dehydrogenase [NAD(+)], cytoplasmic (GPD1)
2. Isododecanoyl-CoA + Glycerol 3-phosphate => Coenzyme A + LysoPA(i-12:0/0:0); enzyme: Glycerol-3-phosphate acyltransferase (GPAM)
3. LysoPA(i-12:0/0:0) + Anteisopentacosanoyl-CoA => PA(i-12:0/a-25:0) + Coenzyme A; enzyme: 1-Acyl-sn-glycerol-3-phosphate acyltransferase epsilon (AGPAT5)
4. Cytidine triphosphate + PA(i-12:0/a-25:0) => Pyrophosphate + CDP-DG(i-12:0/a-25:0); enzyme: Phosphatidate cytidylyltransferase 2 (CDS2)
5. CDP-DG(i-12:0/a-25:0) + Glycerol 3-phosphate => PGP(i-12:0/a-25:0) + Cytidine monophosphate; enzyme: CDP-diacylglycerol--glycerol-3-phosphate 3-phosphatidyltransferase, mitochondrial (PGS1)

## Proteins
Glycerol-3-phosphate dehydrogenase [NAD(+)], cytoplasmic (GPD1, P21695); 1-Acyl-sn-glycerol-3-phosphate acyltransferase epsilon (AGPAT5, Q9NUQ2); Phosphatidate cytidylyltransferase 2 (CDS2, O95674); CDP-diacylglycerol--glycerol-3-phosphate 3-phosphatidyltransferase, mitochondrial (PGS1, Q32NB8); Phosphatidylglycerophosphatase and protein-tyrosine phosphatase 1 (PTPMT1, Q8WUK0); Cardiolipin synthase (CRLS1, Q9UJA2); Glycerol-3-phosphate acyltransferase

## Genes in the diagram
GPAM

## Metabolites
Anteisopentacosanoyl-CoA; CDP-DG(i-12:0/a-25:0); CDP-DG(i-17:0/i-12:0); Coenzyme A; Cytidine monophosphate; Cytidine triphosphate; Dihydroxyacetone phosphate; Glycerol 3-phosphate; Hydrogen Ion; Isododecanoyl-CoA; LysoPA(i-12:0/0:0); NAD; NADH; PA(i-12:0/a-25:0); PG(16:0/16:0); PGP(i-12:0/a-25:0); Phosphate; Pyrophosphate; Water

## Description
Cardiolipin (CL) is an important component of the inner mitochondrial membrane where it constitutes about 20% of the total lipid composition. It is essential for the optimal function of numerous enzymes that are involved in mitochondrial energy metabolism (Wikipedia). Cardiolipin biosynthesis occurs mainly in the mitochondria, but there also exists an alternative synthesis route for CDP-diacylglycerol that takes place in the endoplasmic reticulum. This second route may supplement this pathway. All membrane-localized enzymes are coloured dark green in the image. First, dihydroxyacetone phosphate (or glycerone phosphate) from glycolysis is used by the cytosolic enzyme glycerol-3-phosphate dehydrogenase [NAD(+)] to synthesize sn-glycerol 3-phosphate. Second, the mitochondrial outer membrane enzyme glycerol-3-phosphate acyltransferase esterifies an acyl-group to the sn-1 position of sn-glycerol 3-phosphate to form 1-acyl-sn-glycerol 3-phosphate (lysophosphatidic acid or LPA). Third, the enzyme 1-acyl-sn-glycerol-3-phosphate acyltransferase converts LPA into phosphatidic acid (PA or 1,2-diacyl-sn-glycerol 3-phosphate) by esterifying an acyl-group to the sn-2 position of the glycerol backbone. PA is then transferred to the inner mitochondrial membrane to continue cardiolipin synthesis. Fourth, magnesium-dependent phosphatidate cytidylyltransferase catalyzes the conversion of PA into CDP-diacylglycerol. Fifth, CDP-diacylglycerol--glycerol-3-phosphate 3-phosphatidyltransferase synthesizes phosphatidylglycerophosphate (PGP). Sixth, phosphatidylglycerophosphatase and protein-tyrosine phosphatase dephosphorylates PGP to form phosphatidylglycerol (PG). Last, cardiolipin synthase catalyzes the synthesis of cardiolipin by transferring a phosphatidyl group from a second CDP-diacylglycerol to PG. It requires a divalent metal cation cofactor.

## References
PMID 16678169, PMID 21173190, PMID 22409430, PMID 16460752, PMID 24549054, PMID 7772607, PMID 14702039, PMID 17974005